Lactobacillus plantarum strain TIFN101 (Tjmoutinho/Lactobacillus): genome-scale metabolic model of Lactiplantibacillus plantarum
File 1590.147.xml in the GitHub repository Tjmoutinho/Lactobacillus.

The model has 1095 reactions, 1144 metabolites and 643 genes. Metabolites by compartment: cytosol 1047, extracellular 97.
The model file names no subsystems; reactions are grouped by the subsystem or pathway that their identifiers have in BiGG, VMH, KEGG or MetaCyc, so a group may be only a fragment of its pathway.

Subsystems (reactions, genes):
- Reactions with no subsystem: 280, 247
- Transport: 104, 103
- Exchange and demand reactions: 98, 0
- Purine metabolism: 46, 44
- Pyrimidine metabolism: 43, 44
- Glycolysis / Gluconeogenesis: 22, 37
- Arginine and proline metabolism: 21, 18
- Glycine, serine and threonine metabolism: 21, 28
- Fatty acid biosynthesis: 18, 5
- Cysteine and methionine metabolism: 17, 18
- Phenylalanine, tyrosine and tryptophan biosynthesis: 16, 13
- Porphyrin and chlorophyll metabolism: 16, 3
- Galactose metabolism: 15, 20
- Histidine metabolism: 15, 15
- Amino sugar and nucleotide sugar metabolism: 15, 17
- Alanine, aspartate and glutamate metabolism: 14, 21
- Pentose phosphate pathway: 13, 20
- Pantothenate and CoA biosynthesis: 11, 7
- One carbon pool by folate: 11, 7
- Folate biosynthesis: 10, 8
- Glycerophospholipid metabolism: 10, 11
- Terpenoid backbone biosynthesis: 9, 12
- Pyruvate metabolism: 9, 19
- Starch and sucrose metabolism: 8, 12
- Pentose and glucuronate interconversions: 8, 11
- Propanoate metabolism: 8, 13
- Riboflavin metabolism: 8, 6
- Thiamine metabolism: 8, 7
- Nicotinate and nicotinamide metabolism: 8, 10
- Peptidoglycan biosynthesis: 7, 6
- Lysine biosynthesis: 7, 4
- Vitamin B6 metabolism: 7, 4
- Fructose and mannose metabolism: 7, 9
- Glyoxylate and dicarboxylate metabolism: 7, 6
- Naphthalene degradation: 7, 6
- Ubiquinone and other terpenoid-quinone biosynthesis: 7, 8
- Primary bile acid biosynthesis: 6, 5
- Anthocyanin biosynthesis: 6, 1
- Glutathione metabolism: 5, 5
- Sphingolipid metabolism: 4, 6
- beta-Alanine metabolism: 4, 4
- Atrazine degradation: 4, 3
- Geraniol degradation: 4, 2
- Steroid biosynthesis: 4, 1
- Retinol metabolism: 4, 6
- Carbon fixation in photosynthetic organisms: 4, 7
- Tryptophan metabolism: 4, 3
- Glycerolipid metabolism: 4, 9
- Methane metabolism: 3, 5
- Phenylalanine metabolism: 3, 4
- Citrate cycle (TCA cycle): 3, 2
- Phosphonate and phosphinate metabolism: 3, 3
- Taurine and hypotaurine metabolism: 3, 5
- Lysine degradation: 3, 2
- Aminobenzoate degradation: 3, 2
- Valine, leucine and isoleucine degradation: 3, 1
- superpathway of chorismate metabolism: 3, 2
- Streptomycin biosynthesis: 3, 4
- Drug metabolism - cytochrome P450: 3, 5
- D-Glutamine and D-glutamate metabolism: 3, 3
- Limonene and pinene degradation: 2, 1
- Inositol phosphate metabolism: 2, 1
- Arachidonic acid metabolism: 2, 1
- Ether lipid metabolism: 2, 1
- Polycyclic aromatic hydrocarbon degradation: 2, 1
- Chloroalkane and chloroalkene degradation: 2, 5
- Fatty Acid Degradation: 2, 5
- D-Alanine metabolism: 2, 3
- Carotenoid biosynthesis: 2, 2
- Glycosphingolipid biosynthesis - ganglio series: 2, 5
- Benzoate degradation: 2, 1
- Zeatin biosynthesis: 2, 1
- Drug metabolism - other enzymes: 2, 2
- Tyrosine metabolism: 2, 11
- Biosynthesis of siderophore group nonribosomal peptides: 1, 1
- S-adenosyl-L-methionine cycle I: 1, 1
- superpathway of purines degradation in plants: 1, 1
- homospermidine biosynthesis: 1, 1
- (aminomethyl)phosphonate degradation: 1, 1
- Tropane, piperidine and pyridine alkaloid biosynthesis: 1, 1
- pyruvate fermentation to opines: 1, 1
- L-proline biosynthesis II (from arginine): 1, 5
- poly(ribitol phosphate) wall teichoic acid biosynthesis I (B. subtilis): 1, 1
- fructan biosynthesis: 1, 2
- glycerol degradation I: 1, 5
- citrate lyase activation: 1, 1
- Clavulanic acid biosynthesis: 1, 2
- Synthesis and degradation of ketone bodies: 1, 1
- Lipoic acid metabolism: 1, 2
- succinoglycan biosynthesis: 1, 2
- Flavone and flavonol biosynthesis: 1, 2
- Butanoate metabolism: 1, 1
- rubber biosynthesis: 1, 1
- Nitrogen metabolism: 1, 1
- sophoraflavanone G biosynthesis: 1, 1
- galactitol degradation: 1, 1
- glycerol degradation V: 1, 4
- heterolactic fermentation: 1, 2
- ATP biosynthesis: 1, 4
- Lipopolysaccharide biosynthesis: 1, 1
- superpathway of methylglyoxal degradation: 1, 2
- aerobic respiration I (cytochrome c): 1, 1
- dibenzothiophene desulfurization: 1, 3
- lactose degradation II: 1, 4
- Cyanoamino acid metabolism: 1, 1
- ophiobolin F biosynthesis: 1, 3
- Metabolism of xenobiotics by cytochrome P450: 1, 5
- Ascorbate and aldarate metabolism: 1, 1
- L-methionine salvage from L-homocysteine: 1, 1
- L-lysine biosynthesis V: 1, 1
- Sesquiterpenoid and triterpenoid biosynthesis: 1, 1
- superpathway of cytosolic glycolysis (plants), pyruvate dehydrogenase and TCA cycle: 1, 1
- Styrene degradation: 1, 1
- C5-Branched dibasic acid metabolism: 1, 1
- sedoheptulose bisphosphate bypass: 1, 3
- pentose phosphate pathway (oxidative branch) I: 1, 1
- superpathway of pentose and pentitol degradation: 1, 1
- superpathway of ergosterol biosynthesis I: 1, 0
- L-isoleucine degradation I: 1, 0
- L-leucine degradation I: 1, 0
- enterobacterial common antigen biosynthesis: 1, 0

Biomass reaction GramPositiveBiomass auto biomass: 41.2914 ATP + 0.00793966 NAD + 0.00793966 NADP + 0.00793966 CoA + 0.00793966 FAD + 0.00793966 Pyridoxal phosphate + 0.00793966 S-Adenosyl-L-methionine + 0.261005 L-Glutamate + 0.00793966 Heme + 0.00793966 Mn2+ + 0.409331 Glycine + 0.00793966 Zn2+ + 0.267561 L-Alanine + 0.0424026 GTP + 0.323695 L-Lysine + 0.148326 L-Aspartate + 0.00793966 GSH + 0.00793966 Sulfate + 0.193398 L-Arginine + 0.0261242 CTP + 0.261005 L-Glutamine + 0.216753 L-Serine + 0.00793966 TPP + 0.00793966 Cu2+ + 0.113498 L-Methionine + 0.0282247 UTP + 0.00793966 Ca2+ + 0.0544956 L-Tryptophan + 0.176189 L-Phenylalanine + 41.257 H+ + 0.11104 L-Tyrosine + 0.056954 L-Cysteine + 0.00793966 Tetrahydrofolate + 0.00793966 Cl- + 0.34746 L-Leucine + 0.0149183 dATP + 0.00793966 Putrescine + 0.0819482 L-Histidine + 0.161028 L-Proline + 0.148326 L-Asparagine + 0.00793966 Co2+ + 0.307716 L-Valine + 0.186842 L-Threonine + 0.00793966 Calomide + 0.00793966 10-Formyltetrahydrofolate + 0.00793966 K+ + 0.00793966 Riboflavin + 0.0119566 dGTP + 0.00793966 Mg + 0.00793966 Spermidine + 0.270429 L-Isoleucine + 0.00793966 5-Methyltetrahydrofolate + 0.0119566 dCTP + 0.0149183 TTP + 0.00793966 Siroheme + 0.00180606 Bactoprenyl diphosphate + 0.00793966 Fe2+ + 0.00793966 fe3 + 0.00180606 tcam + 0.00793966 ACP + 0.00793966 2-Demethylmenaquinone 8 + 0.00793966 Menaquinone 8 + 0.00858713 phosphatidylethanolamine dioctadecanoyl + 0.00858713 Phosphatidylglycerol dioctadecanoyl + 0.00793966 Ubiquinone-8 + 0.00180606 Peptidoglycan polymer (n subunits) + 0.00180606 glycerol teichoic acid (n=45), linked, unsubstituted + 0.00180606 glycerol teichoic acid (n=45), linked, D-ala substituted + 0.00180606 glycerol teichoic acid (n=45), linked, glucose substituted + 0.00858713 Diisoheptadecanoylphosphatidylethanolamine + 0.00858713 Dianteisoheptadecanoylphosphatidylethanolamine + 0.00858713 Diisoheptadecanoylphosphatidylglycerol + 0.00858713 Dianteisoheptadecanoylphosphatidylglycerol + 0.00180606 Stearoyllipoteichoic acid (n=24), linked, unsubstituted + 0.00180606 Isoheptadecanoyllipoteichoic acid (n=24), linked, unsubstituted + 0.00180606 Anteisoheptadecanoyllipoteichoic acid (n=24), linked, unsubstituted + 0.00180606 Stearoyllipoteichoic acid (n=24), linked, glucose substituted + 0.00180606 Isoheptadecanoyllipoteichoic acid (n=24), linked, glucose substituted + 0.00180606 Anteisoheptadecanoyllipoteichoic acid (n=24), linked, glucose substituted + 0.00180606 Stearoyllipoteichoic acid (n=24), linked, N-acetyl-D-glucosamine + 0.00180606 Isoheptadecanoyllipoteichoic acid (n=24), linked, N-acetyl-D-glucosamine + 0.00180606 Anteisoheptadecanoyllipoteichoic acid (n=24), linked, N-acetyl-D-glucosamine + 0.00180606 Stearoyllipoteichoic acid (n=24), linked, D-alanine substituted + 0.00180606 Isoheptadecanoyllipoteichoic acid (n=24), linked, D-alanine substituted + 0.00180606 Anteisoheptadecanoyllipoteichoic acid (n=24), linked, D-alanine substituted + 0.00858713 Stearoylcardiolipin (B. subtilis) + 0.00858713 Isoheptadecanoylcardiolipin (B. subtilis) + 0.00858713 Anteisoheptadecanoylcardiolipin (B. subtilis) + Protein biosynthesis + DNA replication + RNA transcription => 45.354 H2O + 41.257 ADP + 41.2491 Phosphate + 0.184896 PPi + 0.00793966 Dimethylbenzimidazole + 0.00793966 Cobinamide + Biomass + 0.00793966 apo-ACP + 0.00722423 Peptidoglycan polymer (n-1 subunits)